# One carbon pool by folate - Methanobrevibacter sp. TLL-48-HuF1
KEGG pathway metv00670
Organism: Methanobrevibacter sp. TLL-48-HuF1 (Prokaryotes > Archaea > Methanobacteriota > Methanobrevibacter)
The steps and any description are KEGG's general ones. This genome's genes are matched to them by orthology.
Class: Metabolism > Metabolism of cofactors and vitamins

Reactions:
* Tetrahydrofolate <=> 5,10-Methylenetetrahydrofolate. 5,10-Methylenetetrahydrofolate + Glycine + H2O <=> Tetrahydrofolate + L-Serine (R00945, EC 2.1.2.1). Catalysed by glycine hydroxymethyltransferase: K4897_04640.
* 5,10-Methylenetetrahydrofolate <=> Dihydrofolate. dUMP + 5,10-Methylenetetrahydrofolate <=> Dihydrofolate + dTMP (R02101, EC 2.1.1.45). Catalysed by thymidylate synthase: K4897_00205.
